One subsystem of Oleispira_sp_MAG_01_testmultiplegenomes (TheMEMOLab/SalmonMicrobialGenomeAtlas_SMGA), a genome-scale metabolic model of an organism or community that the file does not name: 17 reactions and 20 genes.

reaction | equation | compartment | EC | gene rule | PMID
Aminoacetone:Oxygen Oxidoreductase (Deaminating) (Flavin-Containing) | ammonioacetone + H2O + O2 → Hydrogen peroxide + methylglyoxal + Ammonium | cytosol | 1.4.3.21, 1.4.3.4, 1.4.3.6 | Oleispira_sp._MAG_01__testmultiplegenomes.RAST.CDS.891 | -
aspartate kinase, irreversible | L-aspartate + ATP → 4-Phospho-L-aspartate + ADP | cytosol | - | Oleispira_sp._MAG_01__testmultiplegenomes.RAST.CDS.667 or Oleispira_sp._MAG_01__testmultiplegenomes.RAST.CDS.2573 | -
aspartate-semialdehyde dehydrogenase | L-Aspartate 4-semialdehyde + NADP+ + phosphate ⇌ 4-Phospho-L-aspartate + H+ + NADPH | cytosol | 1.2.1.11 | Oleispira_sp._MAG_01__testmultiplegenomes.RAST.CDS.2088 | -
choline dehydrogenase | Choline + NAD+ → betaine aldehyde + H+ + NADH | cytosol | 1.1.1, 1.1.1.1 | Oleispira_sp._MAG_01__testmultiplegenomes.RAST.CDS.3192 | -
betaine-aldehyde dehydrogenase | betaine aldehyde + H2O + NAD+ → glycine betaine + 2 H+ + NADH | cytosol | 1.2.1.8 | Oleispira_sp._MAG_01__testmultiplegenomes.RAST.CDS.3193 | -
betaine-aldehyde dehydrogenase | betaine aldehyde + H2O + NADP+ → glycine betaine + 2 H+ + NADPH | cytosol | 1.2.1.8 | Oleispira_sp._MAG_01__testmultiplegenomes.RAST.CDS.3193 | -
homoserine dehydrogenase (NADH) | L-homoserine + NAD+ ⇌ L-Aspartate 4-semialdehyde + H+ + NADH | cytosol | - | Oleispira_sp._MAG_01__testmultiplegenomes.RAST.CDS.2804 | -
homoserine dehydrogenase (NADPH) | L-homoserine + NADP+ ⇌ L-Aspartate 4-semialdehyde + H+ + NADPH | cytosol | 1.1.1.3 | Oleispira_sp._MAG_01__testmultiplegenomes.RAST.CDS.2804 | -
homoserine kinase | ATP + L-homoserine → ADP + H+ + O-phosphonato-L-homoserine(2-) | cytosol | 2.7.1.39 | Oleispira_sp._MAG_01__testmultiplegenomes.RAST.CDS.3105 or Oleispira_sp._MAG_01__testmultiplegenomes.RAST.CDS.127 | -
Threonine Synthase | H2O + O-phosphonato-L-homoserine(2-) → phosphate + L-threonine | cytosol | 4.2.3.1 | Oleispira_sp._MAG_01__testmultiplegenomes.RAST.CDS.2803 | -
L-Threonine Deaminase | L-threonine → 2-Oxobutanoate + Ammonium | cytosol | 4.3.1.19 | Oleispira_sp._MAG_01__testmultiplegenomes.RAST.CDS.3176 | -
3-Phospho-D-glycerateNAD+ 2-oxidoreductase | 3-Phospho-D-glycerate + NAD+ ⇌ 3-phosphonatooxypyruvate(3-) + H+ + NADH | cytosol | - | Oleispira_sp._MAG_01__testmultiplegenomes.RAST.CDS.3222 | -
Phosphoserine Transaminase | 3-phosphonatooxypyruvate(3-) + L-glutamate → 2-Oxoglutarate + O-Phospho-L-serine | cytosol | 2.6.1.52 | Oleispira_sp._MAG_01__testmultiplegenomes.RAST.CDS.803 | -
Phosphoserine Phosphatase (L-Serine) | H2O + O-Phospho-L-serine → phosphate + L-serine | cytosol | 3.1.3.3 | Oleispira_sp._MAG_01__testmultiplegenomes.RAST.CDS.127 or Oleispira_sp._MAG_01__testmultiplegenomes.RAST.CDS.346 or Oleispira_sp._MAG_01__testmultiplegenomes.RAST.CDS.3216 or Oleispira_sp._MAG_01__testmultiplegenomes.RAST.CDS.1208 | -
Glycine Hydroxymethyltransferase, Reversible | L-serine + 5,6,7,8-Tetrahydrofolate ⇌ Glycine + H2O + 5,10-Methylenetetrahydrofolate | cytosol | 2.1.2.1 | Oleispira_sp._MAG_01__testmultiplegenomes.RAST.CDS.1122 | -
glycine-cleavage complex | Glycine + H+ + Lipoylprotein → S-Aminomethyldihydrolipoylprotein + CO2 | cytosol | 1.4.4.2 | Oleispira_sp._MAG_01__testmultiplegenomes.RAST.CDS.2813 | -
glycine cleavage complex | S-Aminomethyldihydrolipoylprotein + 5,6,7,8-Tetrahydrofolate → Dihydrolipolprotein + 5,10-Methylenetetrahydrofolate + Ammonium | cytosol | 2.1.2.10 | Oleispira_sp._MAG_01__testmultiplegenomes.RAST.CDS.2812 and Oleispira_sp._MAG_01__testmultiplegenomes.RAST.CDS.2811 | -

Genes: Oleispira_sp._MAG_01__testmultiplegenomes.RAST.CDS.891, Oleispira_sp._MAG_01__testmultiplegenomes.RAST.CDS.2088, Oleispira_sp._MAG_01__testmultiplegenomes.RAST.CDS.667, Oleispira_sp._MAG_01__testmultiplegenomes.RAST.CDS.2573, Oleispira_sp._MAG_01__testmultiplegenomes.RAST.CDS.3193, Oleispira_sp._MAG_01__testmultiplegenomes.RAST.CDS.3192, Oleispira_sp._MAG_01__testmultiplegenomes.RAST.CDS.2813, Oleispira_sp._MAG_01__testmultiplegenomes.RAST.CDS.2812, Oleispira_sp._MAG_01__testmultiplegenomes.RAST.CDS.2811, Oleispira_sp._MAG_01__testmultiplegenomes.RAST.CDS.1122, Oleispira_sp._MAG_01__testmultiplegenomes.RAST.CDS.2804, Oleispira_sp._MAG_01__testmultiplegenomes.RAST.CDS.3105, Oleispira_sp._MAG_01__testmultiplegenomes.RAST.CDS.127, Oleispira_sp._MAG_01__testmultiplegenomes.RAST.CDS.3222, Oleispira_sp._MAG_01__testmultiplegenomes.RAST.CDS.803, Oleispira_sp._MAG_01__testmultiplegenomes.RAST.CDS.346, Oleispira_sp._MAG_01__testmultiplegenomes.RAST.CDS.3216, Oleispira_sp._MAG_01__testmultiplegenomes.RAST.CDS.1208, Oleispira_sp._MAG_01__testmultiplegenomes.RAST.CDS.3176, Oleispira_sp._MAG_01__testmultiplegenomes.RAST.CDS.2803

Subsystem: Glycine, serine, alanine, and threonine metabolism